A KEGG organism pathway
Organism: Solibacillus silvestris DSM 12223 (Prokaryotes > Bacteria > Bacilli > Solibacillus)
The steps and any description are KEGG's general ones. This genome's genes are matched to them by orthology.

## Genes
  SOLI23_11055: DNA mismatch repair protein MutS [K03555]
  SOLI23_12060: recombination and DNA strand exchange inhibitor protein [K07456]
  SOLI23_11050: DNA mismatch repair protein MutL [K03572]
  SOLI23_00650: DNA helicase [K03657; EC 5.6.2.4]
  SOLI23_00940: DNA helicase [K03657; EC 5.6.2.4]
  SOLI23_01025: helicase [K03657; EC 5.6.2.4]
  SOLI23_16290: ATP-dependent DNA helicase PcrA [K03657; EC 5.6.2.4]
  SOLI23_10290: exodeoxyribonuclease VII large subunit [K03601; EC 3.1.11.6]
  SOLI23_10285: exodeoxyribonuclease VII small subunit [K03602; EC 3.1.11.6]
  SOLI23_11295: single-stranded-DNA-specific exonuclease RecJ [K07462; EC 3.1.-.-]
  SOLI23_01670: single-stranded DNA-binding protein [K03111]
  SOLI23_18210: single-stranded DNA-binding protein [K03111]
  SOLI23_12390: DNA polymerase III subunit alpha [K02337; EC 2.7.7.7]
  polC (SOLI23_03780): PolC-type DNA polymerase III [K03763; EC 2.7.7.7]
  SOLI23_18300: DNA polymerase III subunit beta [K02338; EC 2.7.7.7]
  SOLI23_18530: DNA polymerase III subunit gamma/tau [K02343; EC 2.7.7.7]
  SOLI23_11105: DNA polymerase III subunit delta [K02340; EC 2.7.7.7]
  SOLI23_18620: DNA polymerase III subunit delta' [K02341; EC 2.7.7.7]
  SOLI23_13890: DNA polymerase III subunit epsilon [K02342; EC 2.7.7.7]
  ligA (SOLI23_16285): DNA ligase (NAD(+)) LigA [K01972; EC 6.5.1.2]

The pathway described above: Mismatch repair - Solibacillus silvestris DSM 12223
KEGG pathway ssil03430
Class: Genetic Information Processing > Replication and repair

DNA mismatch repair (MMR) is a highly conserved biological pathway that plays a key role in maintaining genomic stability. MMR corrects DNA mismatches generated during DNA replication, thereby preventing mutations from becoming permanent in dividing cells. MMR also suppresses homologous recombination and was recently shown to play a role in DNA damage signaling. Defects in MMR are associated with genome-wide instability, predisposition to certain types of cancer including HNPCC, resistance to certain chemotherapeutic agents, and abnormalities in meiosis and sterility in mammalian systems. The Escherichia coli MMR pathway has been extensively studied and is well characterized. In E. coli, the mismatch-activated MutS-MutL-ATP complex licenses MutH to incise the nearest unmethylated GATC sequence. UvrD and an exonuclease generate a gap. This gap is filled by pol III and DNA ligase. The GATC sites are then methylated by Dam. Several human MMR proteins have been identified based on their homology to E. coli MMR proteins. These include human homologs of MutS and MutL. Although E. coli MutS and MutL proteins are homodimers, human MutS and MutL homologs are heterodimers. The role of hemimethylated dGATC sites as a signal for strand discrimination is not conserved from E. coli to human. Human MMR is presumed to be nick-directed in vivo, and is thought to discriminate daughter and template strands using a strand-specific nick.
